One subsystem of iCBI665 (EarthToMooney/scRBA), a genome-scale metabolic model of an organism or community that the file does not name: 61 reactions and 26 genes.
The model file names no subsystems; reactions are grouped by the subsystem or pathway that their identifiers have in BiGG, VMH, KEGG or MetaCyc, so a group may be only a fragment of its pathway.

reaction | equation | compartment | EC | gene rule | PMID
Nucleoside-diphosphate kinase (ATP:UDP) | ATP + UDP -> ADP + UTP | cytosol_0 | 2.7.4.6 | CLO1313_RS07615_CDS_1 | -
Uridine triphosphate pyrophosphohydrolase Pyrimidine metabolism EC:3.6.1.19 | H2O + UTP -> PPi + 2 H plus + UMP | cytosol_0 | 3.6.1.8, 3.6.1.19 | CLO1313_RS01245_CDS_1 or CLO1313_RS00435_CDS_1 or CLO1313_RS10355_CDS_1 | -
Adenylate kinase | H plus + ATP + AMP -> 2 ADP | cytosol_0 | 2.7.4.3 | CLO1313_RS02365_CDS_1 | -
UMP kinase | H plus + ATP + UMP -> ADP + UDP | cytosol_0 | 2.7.4.4, 2.7.4.14, 2.7.4.22 | CLO1313_RS07635_CDS_1 or CLO1313_RS06160_CDS_1 | -
Guanylate kinase (GMP:ATP) | H plus + ATP + GMP <-> ADP + GDP | cytosol_0 | 2.7.4.8, 2.7.4.12 | CLO1313_RS04815_CDS_1 | -
Cytidylate kinase (CMP) | H plus + ATP + CMP <-> ADP + CDP | cytosol_0 | 2.7.4.14 | CLO1313_RS07635_CDS_1 | -
Nucleoside-diphosphate kinase (ATP:CDP) | ATP + CDP <-> ADP + CTP | cytosol_0 | 2.7.4.6 | CLO1313_RS07615_CDS_1 | -
Ribonucleoside triphosphate reductase  CTP | CTP + trdrd -> H2O + trdox + dCTP | cytosol_0 | 1.17.4.2 | CLO1313_RS07975_CDS_1 | -
DCTP deaminase | H2O + H plus + dCTP <-> NH3 + dUTP | cytosol_0 | 3.5.4.13 | CLO1313_RS11380_CDS_1 | -
DUTP diphosphatase | H2O + dUTP -> PPi + 2 H plus + dUMP | cytosol_0 | 3.6.1.19, 3.6.1.23 | CLO1313_RS01245_CDS_1 | -
Thymidylate synthase | 5 10 Methylenetetrahydrofolate + dUMP -> Dihydrofolate + dTMP | cytosol_0 | 2.1.1.45 | CLO1313_RS05250_CDS_1 | -
5'-nucleotidase (dTMP) | H2O + dTMP -> Phosphate + Thymidine | cytosol_0 | 3.1.3.5, 3.1.3.35 | CLO1313_RS15375_CDS_1 | -
DTMP kinase | H plus + ATP + dTMP -> ADP + dTDP | cytosol_0 | 2.7.4.9, 2.7.4.12 | CLO1313_RS14050_CDS_1 | -
Nucleoside-diphosphate kinase (ATP:dTDP) | ATP + dTDP -> ADP + TTP | cytosol_0 | 2.7.4.6 | CLO1313_RS07615_CDS_1 | -
Deoxyadenylate kinase | H plus + ATP + dAMP -> ADP + dADP | cytosol_0 | 2.7.4.3, 2.7.4.11 | CLO1313_RS02365_CDS_1 | -
Nucleoside-diphosphate kinase | ATP + dADP -> ADP + dATP | cytosol_0 | 2.7.4.6 | CLO1313_RS07615_CDS_1 | -
Cytidine deaminase | H2O + H plus + Cytidine -> NH3 + Uridine | cytosol_0 | 3.5.4.5 | CLO1313_RS11915_CDS_1 or CLO1313_RS05815_CDS_1 | -
Uridine kinase  ATPUridine | ATP + Uridine -> H plus + ADP + UMP | cytosol_0 | 2.7.1.48 | CLO1313_RS09560_CDS_1 | -
Deoxycytidine deaminase | H2O + H plus + Deoxycytidine -> NH3 + Deoxyuridine | cytosol_0 | 3.5.4.5, 3.5.4.14 | CLO1313_RS11915_CDS_1 or CLO1313_RS05815_CDS_1 | -
Deoxyuridine phosphorylase | Phosphate + Deoxyuridine <-> Uracil + deoxyribose 1 phosphate | cytosol_0 | 2.4.2.1, 2.4.2.4, 2.4.2.23 | CLO1313_RS05375_CDS_1 or CLO1313_RS11880_CDS_1 | -
Purine-nucleoside phosphorylase (Deoxyguanosine) | Phosphate + Deoxyguanosine <-> Guanine + deoxyribose 1 phosphate | cytosol_0 | 2.4.2.1, 2.4.2.4 | CLO1313_RS05375_CDS_1 or CLO1313_RS11880_CDS_1 | -
Purine-nucleoside phosphorylase (Deoxyadenosine) | Phosphate + Deoxyadenosine <-> Adenine + deoxyribose 1 phosphate | cytosol_0 | 2.4.2.1 | CLO1313_RS05375_CDS_1 or CLO1313_RS11880_CDS_1 | -
Purine-nucleoside phosphorylase (Deoxyinosine) | Phosphate + Deoxyinosine <-> HYXN + deoxyribose 1 phosphate | cytosol_0 | 2.4.2.1, 2.4.2.4 | CLO1313_RS05375_CDS_1 or CLO1313_RS11880_CDS_1 | -
Purine-nucleoside phosphorylase (Inosine) | Phosphate + Inosine <-> Ribose 1 phosphate + HYXN | cytosol_0 | 2.4.2.1, 2.4.2.15 | CLO1313_RS05375_CDS_1 or CLO1313_RS11880_CDS_1 | -
Purine-nucleoside phosphorylase (Adenosine) | Phosphate + Adenosine <-> Adenine + Ribose 1 phosphate | cytosol_0 | 2.4.2.1 | CLO1313_RS05375_CDS_1 or CLO1313_RS11880_CDS_1 | -
Adenine phosphoribosyltransferase | PRPP + Adenine -> PPi + H plus + AMP | cytosol_0 | 2.4.2.7, 2.4.2.8 | CLO1313_RS04650_CDS_1 | -
ATP amine hydrolysis (spontaneous) | H2O + H plus + ATP -> NH3 + ITP | cytosol_0 | 3.5.4.18 | Unknown | -
Nucleoside triphosphate pyrophosphorylase (itp) | H2O + ITP -> PPi + 2 H plus + IMP | cytosol_0 | 3.6.1.8, 3.6.1.19 | CLO1313_RS01245_CDS_1 or CLO1313_RS10355_CDS_1 or CLO1313_RS00435_CDS_1 | -
Deoxyguanylate kinase (dGMP:ATP) | H plus + ATP + dGMP -> ADP + dGDP | cytosol_0 | 2.7.4.8, 2.7.4.12 | CLO1313_RS04815_CDS_1 | -
Nucleoside-diphosphate kinase (ATP:dGDP) | ATP + dGDP -> ADP + dGTP | cytosol_0 | 2.7.4.6 | CLO1313_RS07615_CDS_1 | -
Nucleoside triphosphate pyrophosphorylase (dgtp) | H2O + dGTP -> PPi + 2 H plus + dGMP | cytosol_0 | 3.6.1.19 | CLO1313_RS01245_CDS_1 | -
5'-nucleotidase (dGMP) | H2O + dGMP -> Phosphate + Deoxyguanosine | cytosol_0 | 3.1.3.5 | CLO1313_RS15375_CDS_1 | -
Nucleoside triphosphate tripolyhydrolase | H2O + dGTP -> Deoxyguanosine + Triphosphate | cytosol_0 | 3.1.5.1 | CLO1313_RS06700_CDS_1 or CLO1313_RS14215_CDS_1 | -
5'-nucleotidase (IMP) | H2O + IMP -> Phosphate + Inosine | cytosol_0 | 3.1.3.5 | CLO1313_RS15375_CDS_1 | -
Purine-nucleoside phosphorylase (Guanosine) | Phosphate + Guanosine <-> Ribose 1 phosphate + Guanine | cytosol_0 | 2.4.2.1, 2.4.2.15 | CLO1313_RS05375_CDS_1 or CLO1313_RS11880_CDS_1 | -
Purine-nucleoside phosphorylase (Xanthosine) | Phosphate + Xanthosine <-> Ribose 1 phosphate + XAN | cytosol_0 | 2.4.2.1, 2.4.2.- | CLO1313_RS05375_CDS_1 or CLO1313_RS11880_CDS_1 | -
Uracil phosphoribosyltransferase | PRPP + Uracil -> PPi + H plus + UMP | cytosol_0 | 2.4.2.9 | CLO1313_RS00955_CDS_1 or CLO1313_RS06410_CDS_1 | -
5'-nucleotidase (UMP) | H2O + UMP -> Phosphate + Uridine | cytosol_0 | 3.1.3.5 | CLO1313_RS15375_CDS_1 | -
Uridine kinase (GTP:Uridine) | GTP + Uridine -> H plus + UMP + GDP | cytosol_0 | 2.7.1.48 | CLO1313_RS09560_CDS_1 | -
Ribonucleoside-diphosphate reductase (CDP) | CDP + trdrd -> H2O + dCDP + trdox | cytosol_0 | 1.17.4.1 | CLO1313_RS11040_CDS_1 | -
ATP:dCDP phosphotransferase | ATP + dCDP -> ADP + dCTP | cytosol_0 | 2.7.4.6 | CLO1313_RS07615_CDS_1 | -
Ribonucleoside triphosphate reductase  UTP | UTP + trdrd -> H2O + trdox + dUTP | cytosol_0 | 1.17.4.2 | CLO1313_RS07975_CDS_1 | -
5'-nucleotidase (AMP) | H2O + AMP -> Phosphate + Adenosine | cytosol_0 | 3.1.3.5 | CLO1313_RS15375_CDS_1 | -
Nucleoside-diphosphate kinase (ATP:GDP) | ATP + GDP <-> ADP + GTP | cytosol_0 | 2.7.4.6 | CLO1313_RS07615_CDS_1 | -
Nucleoside triphosphate pyrophosphorylase (gtp) | H2O + GTP -> PPi + 2 H plus + GMP | cytosol_0 | 3.6.1.8, 3.6.1.19 | CLO1313_RS01245_CDS_1 or CLO1313_RS10355_CDS_1 or CLO1313_RS00435_CDS_1 | -
5'-nucleotidase (GMP) | H2O + GMP -> Phosphate + Guanosine | cytosol_0 | 3.1.3.5 | CLO1313_RS15375_CDS_1 | -
5'-nucleotidase (CMP) | H2O + CMP -> Phosphate + Cytidine | cytosol_0 | 3.1.3.5, 3.1.3.91 | CLO1313_RS15375_CDS_1 | -
ATP:cytidine 5'-phosphotransferase | ATP + Cytidine -> H plus + ADP + CMP | cytosol_0 | 2.7.1.48 | CLO1313_RS09560_CDS_1 | -
Cytidine kinase (GTP) | GTP + Cytidine -> H plus + GDP + CMP | cytosol_0 | 2.7.1.48 | CLO1313_RS09560_CDS_1 | -
ADPribose diphosphatase | H2O + ADPribose -> 2 H plus + AMP + ribose 5 phosphate | cytosol_0 | 3.6.1.13, 3.6.1.21, 3.6.1.- | CLO1313_RS07815_CDS_1 | -
5'-nucleotidase (dCMP) | H2O + dCMP -> Phosphate + Deoxycytidine | cytosol_0 | 3.1.3.5 | CLO1313_RS15375_CDS_1 | -
Ribonucleoside triphosphate reductase  ATP | ATP + trdrd -> H2O + dATP + trdox | cytosol_0 | 1.17.4.2 | CLO1313_RS07975_CDS_1 | -
Ribonucleoside diphosphate reductase  nuclear | ADP + trdrd -> H2O + dADP + trdox | cytosol_0 | 1.17.4.1 | CLO1313_RS11040_CDS_1 | -
Ribonucleoside diphosphate reductase  UDP   nuclear | UDP + trdrd -> H2O + trdox + dUDP | cytosol_0 | 1.17.4.1 | CLO1313_RS11040_CDS_1 | -
Nucleoside-diphosphate kinase (ATP:dUDP) | ATP + dUDP -> ADP + dUTP | cytosol_0 | 2.7.4.6 | CLO1313_RS07615_CDS_1 | -
Ribonucleoside-diphosphate reductase (GDP) | GDP + trdrd -> H2O + dGDP + trdox | cytosol_0 | 1.17.4.1 | CLO1313_RS11040_CDS_1 | -
Ribonucleoside triphosphate reductase  GTP | GTP + trdrd -> H2O + dGTP + trdox | cytosol_0 | 1.17.4.2 | CLO1313_RS07975_CDS_1 | -
5'-nucleotidase (dAMP) | H2O + dAMP -> Phosphate + Deoxyadenosine | cytosol_0 | 3.1.3.5 | CLO1313_RS15375_CDS_1 | -
Nucleoside triphosphate pyrophosphorylase (xtp) | H2O + XTP -> PPi + 2 H plus + XMP | cytosol_0 | 3.6.1.19 | CLO1313_RS01245_CDS_1 | -
5'-nucleotidase (XMP) | H2O + XMP -> Phosphate + Xanthosine | cytosol_0 | 3.1.3.5 | CLO1313_RS15375_CDS_1 | -
Nucleoside triphosphate pyrophosphorylase (ditp) | H2O + dITP -> PPi + 2 H plus + dIMP | cytosol_0 | 3.6.1.19 | CLO1313_RS01245_CDS_1 or CLO1313_RS10355_CDS_1 or CLO1313_RS00435_CDS_1 | -

Genes: CLO1313_RS02365_CDS_1, CLO1313_RS07615_CDS_1, CLO1313_RS07635_CDS_1, CLO1313_RS06160_CDS_1, CLO1313_RS15375_CDS_1, CLO1313_RS04650_CDS_1, CLO1313_RS04815_CDS_1, CLO1313_RS01245_CDS_1, CLO1313_RS10355_CDS_1, CLO1313_RS00435_CDS_1, CLO1313_RS09560_CDS_1, CLO1313_RS00955_CDS_1, CLO1313_RS06410_CDS_1, CLO1313_RS07815_CDS_1, CLO1313_RS05375_CDS_1, CLO1313_RS11880_CDS_1, CLO1313_RS06700_CDS_1, CLO1313_RS14215_CDS_1, CLO1313_RS11915_CDS_1, CLO1313_RS05815_CDS_1, CLO1313_RS07975_CDS_1, CLO1313_RS11040_CDS_1, CLO1313_RS05250_CDS_1, CLO1313_RS11380_CDS_1, Unknown, CLO1313_RS14050_CDS_1

Subsystem: Nucleotide Salvage Pathway